NP_bin_15_pep (JianfengLiu1/Biohydrogen_GEMs_iMeta): Cell Envelope Biosynthesis
Organism: an organism or community that the file does not name
37 reactions and 15 genes.
The model file names no subsystems; reactions are grouped by the subsystem or pathway that their identifiers have in BiGG, VMH, KEGG or MetaCyc, so a group may be only a fragment of its pathway.

1. D-alanine-D-alanine ligase (reversible) (ALAALAr), EC 6.3.2.4
   2 D-Alanine + ATP <-> ADP + D-Alanyl-D-alanine + H+ + Phosphate  (cytosol)
   Genes: NP_bin_15_GM000729

2. UDP-N-acetylmuramoyl-L-alanyl-D-glutamyl-meso-2,6-diaminopimeloyl-D-alanyl-D-alanine synthetase (UGMDDS), EC 6.3.2.10
   D-Alanyl-D-alanine + ATP + UDP-N-acetylmuramoyl-L-alanyl-D-gamma-glutamyl-meso-2,6-diaminopimelate -> ADP + H+ + Phosphate + UDP-N-acetylmuramoyl-L-alanyl-D-glutamyl-meso-2,6-diaminopimeloyl-D-alanyl-D-alanine  (cytosol)
   Genes: NP_bin_15_GM001569

3. Phospho-N-acetylmuramoyl-pentapeptide-transferase (meso-2,6-diaminopimelate) (PAPPT3), EC 2.7.8.13
   Undecaprenyl phosphate + UDP-N-acetylmuramoyl-L-alanyl-D-glutamyl-meso-2,6-diaminopimeloyl-D-alanyl-D-alanine -> Undecaprenyl-diphospho-N-acetylmuramoyl-L-alanyl-D-glutamyl-meso-2,6-diaminopimeloyl-D-alanyl-D-alanine + UMP  (cytosol)

4. UDP-N-acetylglucosamine-N-acetylmuramyl-(pentapeptide)pyrophosphoryl-undecaprenol N-acetylglucosamine transferase (UAGPT3), EC 2.4.1.227
   UDP-N-acetyl-D-glucosamine + Undecaprenyl-diphospho-N-acetylmuramoyl-L-alanyl-D-glutamyl-meso-2,6-diaminopimeloyl-D-alanyl-D-alanine -> H+ + Undecaprenyl-diphospho-N-acetylmuramoyl-(N-acetylglucosamine)-L-ala-D-glu-meso-2,6-diaminopimeloyl-D-ala-D-ala + UDP  (cytosol)

5. Fatty-acid-CoA ligase (decanoate transport via vectoral Co-A coupling) (FACOAL100t2pp)
   ATP [cytosol] + Coenzyme A [cytosol] + Decanoate (n-C10:0) [periplasm] + H+ [periplasm] -> AMP [cytosol] + Decanoyl-CoA (n-C10:0CoA) [cytosol] + H+ [cytosol] + Diphosphate [cytosol]
   Genes: NP_bin_15_GM000713 or NP_bin_15_GM001860

6. Fatty-acid-CoA thioesterase (decanoate) (FACOAE100), EC 3.1.2.2
   Decanoyl-CoA (n-C10:0CoA) + H2O -> Coenzyme A + Decanoate (n-C10:0) + H+  (cytosol)

7. Fatty-acid-CoA ligase (dodecanoate transport via vectoral Co-A coupling) (FACOAL120t2pp)
   ATP [cytosol] + Coenzyme A [cytosol] + Dodecanoate (n-C12:0) [periplasm] + H+ [periplasm] -> AMP [cytosol] + Dodecanoyl-CoA (n-C12:0CoA) [cytosol] + H+ [cytosol] + Diphosphate [cytosol]
   Genes: NP_bin_15_GM000713 or NP_bin_15_GM001860

8. Fatty-acid-CoA ligase (tetradecanoate transport via vectoral Co-A coupling) (FACOAL140t2pp)
   ATP [cytosol] + Coenzyme A [cytosol] + H+ [periplasm] + Tetradecanoate (n-C14:0) [periplasm] -> AMP [cytosol] + H+ [cytosol] + Diphosphate [cytosol] + Tetradecanoyl-CoA (n-C14:0CoA) [cytosol]
   Genes: NP_bin_15_GM000713 or NP_bin_15_GM001860

9. Fatty-acid-CoA thioesterase (tetradecanoate) (FACOAE140), EC 3.1.2.2
   H2O + Tetradecanoyl-CoA (n-C14:0CoA) -> Coenzyme A + H+ + Tetradecanoate (n-C14:0)  (cytosol)

10. Fatty-acid-CoA ligase (tetradecenoate transport via vectoral Co-A coupling) (FACOAL141t2pp)
   ATP [cytosol] + Coenzyme A [cytosol] + H+ [periplasm] + Tetradecenoate (n-C14:1) [periplasm] -> AMP [cytosol] + H+ [cytosol] + Diphosphate [cytosol] + Tetradecenoyl-CoA (n-C14:1CoA) [cytosol]
   Genes: NP_bin_15_GM000713 or NP_bin_15_GM001860

11. Fatty-acid-CoA thioesterase (tetradecenoate) (FACOAE141)
   H2O + Tetradecenoyl-CoA (n-C14:1CoA) -> Coenzyme A + H+ + Tetradecenoate (n-C14:1)  (cytosol)

12. Acyl-[acyl-carrier-protein] synthetase  (n-C14:1) (AACPS2), EC 6.2.1.20
   Acyl carrier protein + ATP + Tetradecenoate (n-C14:1) -> AMP + Diphosphate + Cis-tetradec-7-enoyl-[acyl-carrier protein] (n-C14:1)  (cytosol)
   Genes: NP_bin_15_GM000497

13. Fatty-acyl-ACP hydrolase (FA141ACPHi), EC 3.1.2.14
   H2O + Cis-tetradec-7-enoyl-[acyl-carrier protein] (n-C14:1) -> Acyl carrier protein + H+ + Tetradecenoate (n-C14:1)  (cytosol)

14. Acyl-[acyl-carrier-protein] synthetase  (n-C16:1) (AACPS4)
   Acyl carrier protein + ATP + Hexadecenoate (n-C16:1) -> AMP + Cis-hexadec-9-enoyl-[acyl-carrier protein] (n-C16:1) + Diphosphate  (cytosol)
   Genes: NP_bin_15_GM000497

15. Acyl-[acyl-carrier-protein] synthetase  (n-C8:0) (AACPS9), EC 6.2.1.
   Acyl carrier protein + ATP + Octanoate (n-C8:0) -> AMP + Octanoyl-ACP (n-C8:0ACP) + Diphosphate  (cytosol)
   Genes: NP_bin_15_GM000497

16. Fatty-acyl-ACP hydrolase (FA80ACPHi), EC 3.1.2.21
   H2O + Octanoyl-ACP (n-C8:0ACP) -> Acyl carrier protein + H+ + Octanoate (n-C8:0)  (cytosol)

17. Fatty-acid-CoA ligase (hexadecanoate transport via vectoral Co-A coupling) (FACOAL160t2pp)
   ATP [cytosol] + Coenzyme A [cytosol] + H+ [periplasm] + Hexadecanoate (n-C16:0) [periplasm] -> AMP [cytosol] + H+ [cytosol] + Palmitoyl-CoA (n-C16:0CoA) [cytosol] + Diphosphate [cytosol]
   Genes: NP_bin_15_GM000713 or NP_bin_15_GM001860

18. Fatty-acid-CoA thioesterase (hexadecanoate) (FACOAE160), EC 3.1.2.2, 3.1.2.22
   H2O + Palmitoyl-CoA (n-C16:0CoA) -> Coenzyme A + H+ + Hexadecanoate (n-C16:0)  (cytosol)

19. Fatty-acid-CoA ligase (hexadecenoate transport via vectoral Co-A coupling) (FACOAL161t2pp)
   ATP [cytosol] + Coenzyme A [cytosol] + H+ [periplasm] + Hexadecenoate (n-C16:1) [periplasm] -> AMP [cytosol] + H+ [cytosol] + Hexadecenoyl-CoA (n-C16:1CoA) [cytosol] + Diphosphate [cytosol]
   Genes: NP_bin_15_GM000713 or NP_bin_15_GM001860

20. Fatty-acid-CoA thioesterase (hexadecenoate) (FACOAE161)
   H2O + Hexadecenoyl-CoA (n-C16:1CoA) -> Coenzyme A + H+ + Hexadecenoate (n-C16:1)  (cytosol)

21. Fatty-acid-CoA ligase (octadecanoate transport via vectoral Co-A coupling) (FACOAL180t2pp)
   ATP [cytosol] + Coenzyme A [cytosol] + H+ [periplasm] + Octadecanoate (n-C18:0) [periplasm] -> AMP [cytosol] + H+ [cytosol] + Diphosphate [cytosol] + Stearoyl-CoA (n-C18:0CoA) [cytosol]
   Genes: NP_bin_15_GM000713 or NP_bin_15_GM001860

22. Fatty-acid-CoA thioesterase (octadecanoate) (FACOAE180), EC 3.1.2.2
   H2O + Stearoyl-CoA (n-C18:0CoA) -> Coenzyme A + H+ + Octadecanoate (n-C18:0)  (cytosol)

23. Fatty-acid-CoA ligase (octadecenoate transport via vectoral Co-A coupling) (FACOAL181t2pp)
   ATP [cytosol] + Coenzyme A [cytosol] + H+ [periplasm] + Octadecenoate (n-C18:1) [periplasm] -> AMP [cytosol] + H+ [cytosol] + Octadecenoyl-CoA (n-C18:1CoA) [cytosol] + Diphosphate [cytosol]
   Genes: NP_bin_15_GM000713 or NP_bin_15_GM001860

24. Fatty-acid-CoA thioesterase (octadecenoate) (FACOAE181)
   H2O + Octadecenoyl-CoA (n-C18:1CoA) -> Coenzyme A + H+ + Octadecenoate (n-C18:1)  (cytosol)

25. Fatty-acid-CoA ligase (hexanoate transport via vectoral Co-A coupling) (FACOAL60t2pp)
   ATP [cytosol] + Coenzyme A [cytosol] + H+ [periplasm] + Hexanoate (n-C6:0) [periplasm] -> AMP [cytosol] + H+ [cytosol] + Hexanoyl-CoA (n-C6:0CoA) [cytosol] + Diphosphate [cytosol]
   Genes: NP_bin_15_GM000713 or NP_bin_15_GM001860

26. Fatty-acid-CoA ligase (octanoate transport via vectoral Co-A coupling) (FACOAL80t2pp)
   ATP [cytosol] + Coenzyme A [cytosol] + H+ [periplasm] + Octanoate (n-C8:0) [periplasm] -> AMP [cytosol] + H+ [cytosol] + Octanoyl-CoA (n-C8:0CoA) [cytosol] + Diphosphate [cytosol]
   Genes: NP_bin_15_GM000713 or NP_bin_15_GM001860

27. Glucosamine-1-phosphate N-acetyltransferase (G1PACT), EC 2.3.1.157, 2.3.1.4
   Acetyl-CoA + D-Glucosamine 1-phosphate -> N-Acetyl-D-glucosamine 1-phosphate + Coenzyme A + H+  (cytosol)
   Genes: NP_bin_15_GM000923

28. UDP-N-acetylglucosamine diphosphorylase (UAGDP), EC 2.7.7.23
   N-Acetyl-D-glucosamine 1-phosphate + H+ + UTP -> Diphosphate + UDP-N-acetyl-D-glucosamine  (cytosol)
   Genes: NP_bin_15_GM000923

29. UDP-N-acetylglucosamine 1-carboxyvinyltransferase (UAGCVT), EC 2.5.1.7
   Phosphoenolpyruvate + UDP-N-acetyl-D-glucosamine -> Phosphate + UDP-N-acetyl-3-O-(1-carboxyvinyl)-D-glucosamine  (cytosol)
   Genes: NP_bin_15_GM001305

30. UDP-N-acetylenolpyruvoylglucosamine reductase (UAPGR), EC 1.3.1.98
   H+ + Nicotinamide adenine dinucleotide phosphate - reduced + UDP-N-acetyl-3-O-(1-carboxyvinyl)-D-glucosamine -> Nicotinamide adenine dinucleotide phosphate + UDP-N-acetylmuramate  (cytosol)
   Genes: NP_bin_15_GM000121

31. UDP-N-acetylmuramoyl-L-alanine synthetase (UAMAS), EC 6.3.2.8
   L-Alanine + ATP + UDP-N-acetylmuramate -> ADP + H+ + Phosphate + UDP-N-acetylmuramoyl-L-alanine  (cytosol)
   Genes: NP_bin_15_GM000751

32. UDP-N-acetylmuramoyl-L-alanyl-D-glutamate synthetase (UAMAGS), EC 6.3.2.9
   ATP + D-Glutamate + UDP-N-acetylmuramoyl-L-alanine -> ADP + H+ + Phosphate + UDP-N-acetylmuramoyl-L-alanyl-D-glutamate  (cytosol)
   Genes: NP_bin_15_GM001875

33. UDP-N-acetylmuramoyl-L-alanyl-D-glutamyl-meso-2,6-diaminopimelate synthetase (UAAGDS), EC 6.3.2.13
   Meso-2,6-Diaminoheptanedioate + ATP + UDP-N-acetylmuramoyl-L-alanyl-D-glutamate -> ADP + H+ + Phosphate + UDP-N-acetylmuramoyl-L-alanyl-D-gamma-glutamyl-meso-2,6-diaminopimelate  (cytosol)
   Genes: NP_bin_15_GM001570

34. Glutamine-fructose-6-phosphate transaminase (GF6PTA), EC 2.6.1.16
   D-Fructose 6-phosphate + L-Glutamine -> D-Glucosamine 6-phosphate + L-Glutamate  (cytosol)
   Genes: NP_bin_15_GM001796

35. Phosphoglucosamine mutase (PGAMT), EC 5.4.2.10
   D-Glucosamine 1-phosphate <-> D-Glucosamine 6-phosphate  (cytosol)
   Genes: NP_bin_15_GM001795

36. Glutamate racemase (GLUR), EC 5.1.1.3
   D-Glutamate <-> L-Glutamate  (cytosol)
   Genes: NP_bin_15_GM001390

37. Undecaprenyl-diphosphatase (UDCPDP)
   H2O + Undecaprenyl diphosphate -> H+ + Phosphate + Undecaprenyl phosphate  (cytosol)
   Genes: NP_bin_15_GM001124

Genes: NP_bin_15_GM000497, NP_bin_15_GM000729, NP_bin_15_GM000713, NP_bin_15_GM001860, NP_bin_15_GM000923, NP_bin_15_GM001796, NP_bin_15_GM001390, NP_bin_15_GM001795, NP_bin_15_GM001570, NP_bin_15_GM001305, NP_bin_15_GM001875, NP_bin_15_GM000751, NP_bin_15_GM000121, NP_bin_15_GM001124, NP_bin_15_GM001569